Nucleotide interconversion in Enterococcus faecium EnGen0319
Subsystem of AGORA2 Enterococcus faecium EnGen0319, a genome-scale metabolic model of Enterococcus faecium EnGen0319, version 2.01. It holds 65 reactions and 55 genes.

1. Adenylate Kinase (ADK1), EC 2.7.4.3
   AMP + ATP ⇌ 2 ADP  (cytosol)
   Genes: 1158649.3.98_17.peg
   Rhea 12976; KEGG R00127; MetaNetX MNXR95450

2. Adentylate Kinase (GTP) (ADK3), EC 2.7.4.10, 2.7.4.4
   AMP + GTP ⇌ ADP + GDP  (cytosol)
   Genes: 1158649.3.98_17.peg
   MetaNetX MNXR95452

3. Adenylate Cyclase (ADNCYC), EC 4.6.1.1
   ATP → 3,5-cyclic AMP(1-) + Diphosphate  (cytosol)
   Genes: (E6A31_RS11670 [WP_002289849.1] or UKK_RS10705) or (E6A31_RS11670 [WP_002289849.1] or UKK_RS10705)
   Rhea 15392; KEGG R00089; MetaNetX MNXR95444

4. Adenosine Kinase (ADNK1), EC 2.7.1.20, 2.7.1.74
   Adenosine + ATP → ADP + AMP + H+  (cytosol)
   Genes: coaE [WP_002288324.1] or UKK_RS16140
   Rhea 20827; KEGG R00185; MetaNetX MNXR95456

5. ADPribose Diphosphatase (ADPRDP), EC 3.6.1.13
   ADPribose + H2O → AMP + 2 H+ + alpha-D-Ribose 5-phosphate  (cytosol)
   Genes: UKK_RS06595 or E6A31_RS02315 [WP_002325125.1]
   MetaNetX MNXR95480

6. 3, 5-Bisphosphate Nucleotidase (BPNT), EC 3.1.3.7, 3.1.3.97
   H2O + adenosine 3,5-bismonophosphate(4-) → AMP + phosphate  (cytosol)
   Rhea 10043; KEGG R00188; MetaNetX MNXR96321

7. ATPcytidine 5-Phosphotransferase (CYTDK1), EC 2.7.1.213, 2.7.1.48
   ATP + Cytidine → ADP + CMP + H+  (cytosol)
   Genes: UKK_RS04885 or udk [WP_002289751.1]
   Rhea 24677; KEGG R00513; MetaNetX MNXR97041

8. cytidine kinase (GTP) (CYTDK2), EC 2.7.1.213, 2.7.1.48
   Cytidine + GTP → CMP + GDP + H+  (cytosol)
   Genes: UKK_RS04885 or udk [WP_002289751.1]
   Rhea 28165; KEGG R00517; MetaNetX MNXR97042

9. Cytidylate Kinase (CMP) (CYTK1), EC 2.7.4.14, 2.7.4.25
   ATP + CMP ⇌ ADP + CDP  (cytosol)
   Genes: WP_002303123.1 or UKK_RS18320
   Rhea 11603; KEGG R00512; MetaNetX MNXR97047

10. adenylate kinase (CTP) (ADK5)
   AMP + CTP ⇌ ADP + CDP  (cytosol)
   Genes: 1158649.3.98_17.peg

11. Nucleoside-Diphosphate Kinase (ATP:CDP) (NDPK3), EC 2.7.4.6
   ATP + CDP ⇌ ADP + CTP  (cytosol)
   Genes: UKK_RS07010 or WP_002293327.1
   Rhea 25240; KEGG R00570; MetaNetX MNXR101936

12. ribonucleoside-triphosphate reductase (CTP) (RNTR3), EC 1.17.4.2
   CTP + Reduced thioredoxin → dCTP + H2O + Oxidized thioredoxin  (cytosol)
   Genes: UKK_RS07525
   KEGG R02022; MetaNetX MNXR104076

13. adenylate kinase (dCTP) (ADK8)
   AMP + dCTP ⇌ ADP + dCDP  (cytosol)
   Genes: 1158649.3.98_17.peg

14. Cytidylate Kinase (dCMP) (CYTK2), EC 2.7.4.13, 2.7.4.14, 2.7.4.25
   ATP + dCMP ⇌ ADP + dCDP  (cytosol)
   Genes: WP_002303123.1 or UKK_RS18320
   Rhea 25097; KEGG R01665; MetaNetX MNXR97053

15. Nucleoside-Diphosphate Kinase (ATP:dCDP) (NDPK7), EC 2.7.4.6
   ATP + dCDP ⇌ ADP + dCTP  (cytosol)
   Genes: UKK_RS07010 or WP_002293327.1
   Rhea 27681; KEGG R02326; MetaNetX MNXR101939

16. Ribonucleoside-Diphosphate Reductase (CDP) (RNDR3), EC 1.17.4.1
   CDP + Reduced thioredoxin → dCDP + H2O + Oxidized thioredoxin  (cytosol)
   Genes: UKK_RS10890 and (UKK_RS10885 or UKK_RS12460) and (UKK_RS12465 or UKK_RS07100)
   KEGG R02024; MetaNetX MNXR104064

17. Deoxyadenosine Deaminase (DADA), EC 3.5.4.4
   2-deoxyadenosine + H2O + H+ → Deoxyinosine + Ammonium  (cytosol)
   Genes: E6A31_RS07725 [WP_002300943.1]
   Rhea 28193; KEGG R02556; MetaNetX MNXR97076

18. Deoxyadenosine Kinase (DADNK), EC 2.7.1.145, 2.7.1.74, 2.7.1.76
   ATP + 2-deoxyadenosine → ADP + dAMP(2-) + H+  (cytosol)
   Genes: (UKK_RS06225 or E6A31_RS01965 [WP_002321450.1] or UKK_RS06970 or WP_002317563.1 or UKK_RS05115) and (UKK_RS06970 or UKK_RS05115 or UKK_RS06225 or E6A31_RS02690 [WP_002293834.1])
   Rhea 23455; KEGG R02089; MetaNetX MNXR97079

19. ATP:AMP Phosphotransferase Ec:2.7.4.11 (r0345)
   ATP + dAMP(2-) ⇌ ADP + dADP  (cytosol)
   Genes: E6A31_RS00440 [WP_002288690.1] or UKK_RS04425
   MetaNetX MNXR68634

20. adenylate kinase (dATP) (ADK7)
   AMP + dATP ⇌ ADP + dADP  (cytosol)
   Genes: 1158649.3.98_17.peg

21. guanylate kinase (GMPdATP) (GK2), EC 2.7.4.8
   dATP + GMP ⇌ dADP + GDP  (cytosol)
   Genes: WP_002287358.1 or E6A31_RS06675 [WP_002295911.1] or UKK_RS16795 or UKK_RS13570
   MetaNetX MNXR69139

22. Nucleoside-Diphosphate Kinase (ATP:dADP) (NDPK8), EC 2.7.4.6
   ATP + dADP ⇌ ADP + dATP  (cytosol)
   Genes: UKK_RS07010 or WP_002293327.1
   Rhea 27677; KEGG R01137; MetaNetX MNXR101940

23. Deoxyuridine Kinase (ATP:Deoxyuridine) (DURIK1), EC 2.7.1.145, 2.7.1.21
   ATP + Deoxyuridine → ADP + dUMP + H+  (cytosol)
   Genes: UKK_RS11315 or E6A31_RS10500 [WP_002289675.1]
   Rhea 28209; KEGG R02099; MetaNetX MNXR97817

24. Thymidylate Synthase (TMDS), EC 2.1.1.45
   dUMP + 5,10-Methylenetetrahydrofolate → 7,8-Dihydrofolate + dTMP  (cytosol)
   Genes: 1158649.3.2573_20.peg
   KEGG R02101; MetaNetX MNXR104889

25. DTMP Kinase (DTMPK), EC 2.7.4.12, 2.7.4.13, 2.7.4.9
   ATP + dTMP → ADP + dTDP  (cytosol)
   Genes: UKK_RS07485 or tmk [WP_002294039.1]
   Rhea 13520; KEGG R02094; MetaNetX MNXR97804

26. adenylate kinase (dTTP) (ADK10)
   AMP + dTTP ⇌ ADP + dTDP  (cytosol)
   Genes: 1158649.3.98_17.peg

27. Nucleoside-Diphosphate Kinase (ATP:dTDP) (NDPK4), EC 2.7.4.6
   ATP + dTDP ⇌ ADP + dTTP  (cytosol)
   Genes: UKK_RS07010 or WP_002293327.1
   Rhea 27685; KEGG R02093; MetaNetX MNXR101937

28. ATP:dUMP Phosphotransferase (URIDK3), EC 3.2.1.18
   ATP + dUMP ⇌ ADP + dUDP  (cytosol)
   Genes: (WP_002287358.1 or UKK_RS16795 or E6A31_RS06675 [WP_002295911.1] or UKK_RS13570) or tmk [WP_002294039.1]
   MetaNetX MNXR70065

29. adenylate kinase (dUTP) (ADK11)
   AMP + dUTP ⇌ ADP + dUDP  (cytosol)
   Genes: 1158649.3.98_17.peg

30. Nucleoside-Diphosphate Kinase (ATP:dUDP) (NDPK6), EC 2.7.4.6
   ATP + dUDP ⇌ ADP + dUTP  (cytosol)
   Genes: UKK_RS07010 or WP_002293327.1
   Rhea 28585; KEGG R02331; MetaNetX MNXR101938

31. Deoxyuridine Phosphorylase (DURIPP), EC 2.4.2.1, 2.4.2.2, 2.4.2.3, 2.4.2.4
   Deoxyuridine + phosphate ⇌ 2-Deoxy-D-ribose 1-phosphate + uracil  (cytosol)
   Genes: (UKK_RS04275 or UKK_RS04270) or (UKK_RS04230 or E6A31_RS00245 [WP_002289207.1]) or (deoD [WP_002289197.1] or E6A31_RS00285 [WP_002289198.1])
   Rhea 22827; KEGG R02484; MetaNetX MNXR97818

32. Guanosine ribohydrolase (GNNUC), EC 3.2.2.1
   Guanosine + H2O → Guanine + D-ribose  (cytosol)
   Genes: WP_002296444.1
   MetaNetX MNXR69180

33. Inosine hydrolase (INSH), EC 3.2.2.8
   H2O + Inosine → Hypoxanthine + D-ribose  (cytosol)
   Genes: WP_002296444.1 or mutM [WP_002288323.1]
   MetaNetX MNXR69281

34. Nucleoside-Diphosphate Kinase (ATP:GDP) (NDPK1), EC 2.7.4.6
   ATP + GDP ⇌ ADP + GTP  (cytosol)
   Genes: UKK_RS07010 or WP_002293327.1
   Rhea 27689; KEGG R00330; MetaNetX MNXR96119

35. Nucleoside-Diphosphate Kinase (ATP:DIDP) (NDPK10), EC 2.7.4.6
   ATP + dIDP ⇌ ADP + dITP(4-)  (cytosol)
   Genes: WP_002293327.1
   Rhea 30942; KEGG R03530; MetaNetX MNXR101934

36. Nucleoside-Diphosphate Kinase (ATP:UDP) (NDPK2), EC 2.7.4.6
   ATP + UDP ⇌ ADP + UTP  (cytosol)
   Genes: 1158649.3.647_16.peg
   Rhea 25101; KEGG R00156; MetaNetX MNXR101935

37. CTP Synthase (NH3) (CTPS1), EC 6.3.4.2
   ATP + Ammonium + UTP → ADP + CTP + 2 H+ + phosphate  (cytosol)
   Genes: UKK_RS07390
   Rhea 16600; KEGG R00571; MetaNetX MNXR96944

38. UTPcytidine 5-phosphotransferase (CYTDK4), EC 2.7.1.48
   Cytidine + UTP → CMP + H+ + UDP  (cytosol)
   Genes: UKK_RS04885 or udk [WP_002289751.1]
   MetaNetX MNXR73672

39. ribonucleoside-triphosphate reductase (UTP) (RNTR4), EC 1.17.4.2
   Reduced thioredoxin + UTP → dUTP + H2O + Oxidized thioredoxin  (cytosol)
   Genes: UKK_RS07525
   KEGG R02023; MetaNetX MNXR104079

40. Uridine triphosphate:AMP phosphotransferase (UTPATPT), EC 2.7.4.10
   AMP + UTP ⇌ ADP + UDP  (cytosol)
   Genes: 1158649.3.98_17.peg
   MetaNetX MNXR73615

41. ATP:nucleoside-phosphate phosphotransferase (NPPH)
   ATP + Nucleoside phosphate ⇌ ADP + Nucleoside diphosphate  (cytosol)
   Genes: E6A31_RS06675 [WP_002295911.1] or UKK_RS16795 or UKK_RS13570 or WP_002287358.1

42. Purine-Nucleoside Phosphorylase (Adenosine) (PUNP1), EC 2.4.2.1
   Adenosine + phosphate ⇌ Adenine + alpha-D-Ribose 1-phosphate  (cytosol)
   Genes: (UKK_RS04270 or UKK_RS04275) or (E6A31_RS00285 [WP_002289198.1] or deoD [WP_002289197.1])
   Rhea 27645; KEGG R01561; MetaNetX MNXR103343

43. adenine deaminase (ADD), EC 3.5.4.2
   Adenine + H2O + H+ → Hypoxanthine + Ammonium  (cytosol)
   Genes: UKK_RS10510 or ade [WP_002286185.1] or UKK_RS12875
   Rhea 23691; KEGG R01244; MetaNetX MNXR95443

44. Purine-Nucleoside Phosphorylase (Xanthosine) (PUNP7), EC 2.4.2.-, 2.4.2.1
   phosphate + xanthosine ⇌ alpha-D-Ribose 1-phosphate + Xanthine  (cytosol)
   Genes: (UKK_RS04275 or UKK_RS04270) or (E6A31_RS00285 [WP_002289198.1] or deoD [WP_002289197.1])
   Rhea 27641; KEGG R02297; MetaNetX MNXR103349

45. Ribonucleoside-Diphosphate Reductase (ADP) (RNDR1), EC 1.17.4.1
   ADP + Reduced thioredoxin → dADP + H2O + Oxidized thioredoxin  (cytosol)
   Genes: UKK_RS10890 and (UKK_RS10885 or UKK_RS12460) and (UKK_RS12465 or UKK_RS07100)
   KEGG R02017; MetaNetX MNXR104060

46. Ribonucleoside-Diphosphate Reductase (GDP) (RNDR2), EC 1.17.4.1
   GDP + Reduced thioredoxin → dGDP + H2O + Oxidized thioredoxin  (cytosol)
   Genes: UKK_RS10890 and (UKK_RS07100 or UKK_RS12465) and (UKK_RS10885 or UKK_RS12460)
   KEGG R02019; MetaNetX MNXR104062

47. adenylate kinase (dGTP) (ADK9)
   AMP + dGTP ⇌ ADP + dGDP  (cytosol)
   Genes: 1158649.3.98_17.peg

48. Deoxyguanylate Kinase (dGMP:ATP) (DGK1), EC 2.7.4.12, 2.7.4.13, 2.7.4.8
   ATP + dGMP ⇌ ADP + dGDP  (cytosol)
   Genes: (WP_002287358.1 or UKK_RS13570 or UKK_RS16795 or E6A31_RS06675 [WP_002295911.1]) or (WP_002287358.1 or UKK_RS13570 or UKK_RS16795 or E6A31_RS06675 [WP_002295911.1])
   Rhea 12700; KEGG R02090; MetaNetX MNXR97320

49. Nucleoside-Diphosphate Kinase (ATP:dGDP) (NDPK5), EC 2.7.4.6
   ATP + dGDP ⇌ ADP + dGTP  (cytosol)
   Genes: UKK_RS07010 or WP_002293327.1
   Rhea 27693; KEGG R01857; MetaNetX MNXR96118

50. Nucleoside triphosphate tripolyhydrolase (NTPTP1), EC 3.1.5.1
   dGTP + H2O → Deoxyguanosine + triphosphate(5-)  (cytosol)
   Genes: UKK_RS14170
   MetaNetX MNXR69563

51. ATP:Deoxyguanosine 5-Phosphotransferase (r0456), EC 2.7.1.113
   ATP + Deoxyguanosine → ADP + dGMP + H+  (cytosol)
   Genes: ((E6A31_RS01965 [WP_002321450.1] or UKK_RS06225 or UKK_RS06970 or WP_002317563.1 or UKK_RS05115) and (UKK_RS06225 or E6A31_RS02690 [WP_002293834.1] or UKK_RS05115 or UKK_RS06970)) or (UKK_RS06970 or UKK_RS05115 or E6A31_RS02690 [WP_002293834.1] or UKK_RS06225)
   MetaNetX MNXR1527

52. adenylate kinase (Inorganic triphosphate) (ADK2), EC 2.7.4.3
   AMP + triphosphate(5-) ⇌ ADP + Diphosphate  (cytosol)
   Genes: E6A31_RS00440 [WP_002288690.1] or UKK_RS04425
   MetaNetX MNXR480

53. Ribonucleoside-Diphosphate Reductase (UDP) (RNDR4), EC 1.17.4.1
   Reduced thioredoxin + UDP → dUDP + H2O + Oxidized thioredoxin  (cytosol)
   Genes: UKK_RS10890 and (UKK_RS12460 or UKK_RS10885) and (UKK_RS07100 or UKK_RS12465)
   KEGG R02018; MetaNetX MNXR104066

54. ribonucleoside-triphosphate reductase (ATP) (RNTR1), EC 1.17.4.2
   ATP + Reduced thioredoxin → dATP + H2O + Oxidized thioredoxin  (cytosol)
   Genes: UKK_RS07525
   KEGG R02014; MetaNetX MNXR104070

55. ribonucleoside-triphosphate reductase (GTP) (RNTR2), EC 1.17.4.2
   GTP + Reduced thioredoxin → dGTP + H2O + Oxidized thioredoxin  (cytosol)
   Genes: UKK_RS07525
   KEGG R02020; MetaNetX MNXR104073

56. Thymidine Kinase (ATP:Thymidine) (TMDK1), EC 2.7.1.145, 2.7.1.21
   ATP + Thymidine → ADP + dTMP + H+  (cytosol)
   Genes: E6A31_RS10500 [WP_002289675.1] or UKK_RS11315
   KEGG R01567; MetaNetX MNXR104885

57. UMP Kinase (UMPK), EC 2.7.4.14, 2.7.4.22, 2.7.4.4
   ATP + UMP ⇌ ADP + UDP  (cytosol)
   Genes: (UKK_RS04425 or E6A31_RS00440 [WP_002288690.1]) or (UKK_RS16795 or E6A31_RS06675 [WP_002295911.1] or UKK_RS13570 or WP_002287358.1)
   KEGG R00158; MetaNetX MNXR105118

58. Xanthosine hydrolase (XTSNH), EC 3.2.2.8
   H2O + xanthosine → D-ribose + Xanthine  (cytosol)
   Genes: WP_002296444.1
   MetaNetX MNXR70077

59. Adenylosuccinate Synthase (ADSS), EC 6.3.4.4
   L-aspartate + GTP + IMP → N6-(1,2-Dicarboxyethyl)-AMP + GDP + 2 H+ + phosphate  (cytosol)
   Genes: 1158649.3.31.peg
   Rhea 15756; KEGG R01135; MetaNetX MNXR95495

60. ITPcytidine 5-phosphotransferase (CYTDK3), EC 2.7.4.14
   Cytidine + ITP(3-) → CMP + H+ + IDP(3-)  (cytosol)
   Genes: WP_002303123.1 or UKK_RS18320
   MetaNetX MNXR73711

61. Nucleoside-Diphosphate Kinase (ATP:IDP) (NDPK9), EC 2.7.4.6
   ATP + IDP(3-) ⇌ ADP + ITP(3-)  (cytosol)
   Genes: UKK_RS07010 or WP_002293327.1
   Rhea 30350; KEGG R00722; MetaNetX MNXR101941

62. Guanylate Kinase (GMP:ATP) (GK1), EC 2.7.4.8
   ATP + GMP ⇌ ADP + GDP  (cytosol)
   Genes: (UKK_RS16795 or E6A31_RS06675 [WP_002295911.1] or UKK_RS13570 or WP_002287358.1) or (WP_002287358.1 or UKK_RS16795 or E6A31_RS06675 [WP_002295911.1] or UKK_RS13570)
   Rhea 20783; KEGG R00332; MetaNetX MNXR100144

63. GMP Reductase (GMPR), EC 1.7.1.7
   GMP + 2 H+ + NADPH → IMP + NADP+ + Ammonium  (cytosol)
   Genes: 1158649.3.2476.peg
   Rhea 17188; KEGG R01134; MetaNetX MNXR100382

64. IMP Dehydrogenase (IMPD), EC 1.1.1.205
   H2O + IMP + NAD+ → H+ + NADH + Xanthosine 5-phosphate  (cytosol)
   Genes: 1158649.3.53_19.peg
   Rhea 11711; KEGG R01130; MetaNetX MNXR100830

65. GMP Synthase (GMPS2), EC 6.3.5.2
   ATP + L-glutamine + H2O + Xanthosine 5-phosphate → AMP + L-glutamate + GMP + 2 H+ + Diphosphate  (cytosol)
   Genes: 1158649.3.4_17.peg
   Rhea 11683; KEGG R01231; MetaNetX MNXR100384

Genes: UKK_RS10510, ade, UKK_RS12875, 1158649.3.98_17.peg, E6A31_RS00440, UKK_RS04425, E6A31_RS11670, UKK_RS10705, coaE, UKK_RS16140, UKK_RS06595, E6A31_RS02315, 1158649.3.31.peg, UKK_RS07390, UKK_RS04885, udk, WP_002303123.1, UKK_RS18320, E6A31_RS07725, UKK_RS06225, E6A31_RS01965, UKK_RS06970, WP_002317563.1, UKK_RS05115, E6A31_RS02690, WP_002287358.1, UKK_RS13570, UKK_RS16795, E6A31_RS06675, UKK_RS07485, tmk, UKK_RS11315, E6A31_RS10500, UKK_RS04275, UKK_RS04270, UKK_RS04230, E6A31_RS00245, deoD, E6A31_RS00285, 1158649.3.2476.peg, 1158649.3.4_17.peg, WP_002296444.1, 1158649.3.53_19.peg, mutM, UKK_RS07010, WP_002293327.1, 1158649.3.647_16.peg, UKK_RS14170, UKK_RS10890, UKK_RS10885, UKK_RS12460, UKK_RS12465, UKK_RS07100, UKK_RS07525, 1158649.3.2573_20.peg